Rectum.out.p_ctg.gfa.seq.fa.len.linear.fa.bin.1271 (ParkinsonLab/ChickenGIT_modeling): PWY-8328
Organism: an organism or community that the file does not name
3 reactions.

- ATP + CoA + Acetate => PPi + H+ + AMP + Acetyl-CoA in the cytosol. Acetate:CoA ligase (AMP-forming) (EC 6.2.1.1), no gene assigned. KEGG R00235; MetaNetX MNXR95413.
- ATP + Acetate => PPi + Acetyl adenylate in the cytosol. ATP:acetate adenylyltransferase (EC 6.2.1.1), no gene assigned. KEGG R00316; MetaNetX MNXR105307.
- CoA + Acetyl adenylate => H+ + AMP + Acetyl-CoA in the cytosol. acetyl adenylate:CoA acetyltransferase (EC 6.2.1.1), no gene assigned. KEGG R00236; MetaNetX MNXR105304.